One subsystem of EMBL GEMs Neglecta timonensis SN17, a genome-scale metabolic model of Neglecta timonensis SN17: 3 reactions and 2 genes.
The model file names no subsystems; reactions are grouped by the subsystem or pathway that their identifiers have in BiGG, VMH, KEGG or MetaCyc, so a group may be only a fragment of its pathway.

1. Dihydroneopterin aldolase
   Dihydroneopterin → Glycolaldehyde + 2 Amino 4 hydroxy 6 hydroxymethyl 7 8 dihydropteridine  (cytosol)
   Genes: folK

2. Dihydropteroate synthase
   4-Aminobenzoate + 2 Amino 4 hydroxy 6 hydroxymethyl 7 8 dihydropteridine → Dihydropteroate + H2O  (cytosol)
   Genes: folP

3. PABB, EC 2.6.1.85
   Chorismate + Ammonium → 4-amino-4-deoxychorismate + H2O  (cytosol)

Genes: folK, folP

Subsystem: Folate biosynthesis